Cardiolipin Biosynthesis CL(16:0/22:5(7Z,10Z,13Z,16Z,19Z)/22:5(4Z,7Z,10Z,13Z,16Z)/18:2(9Z,12Z)) (SMP0027432, PW028309)

Organism: Homo sapiens
Category: Metabolic

Reactions and transport:
1. NADH + Dihydroxyacetone phosphate + Hydrogen Ion => NAD + Glycerol 3-phosphate; catalysed by Glycerol-3-phosphate dehydrogenase [NAD(+)], cytoplasmic (GPD1)
2. Palmityl-CoA + Glycerol 3-phosphate => Coenzyme A + LPA(16:0/0:0); catalysed by Glycerol-3-phosphate acyltransferase 1, mitochondrial (GPAM)
3. Clupanodonoyl-CoA + LPA(16:0/0:0) => Coenzyme A + PA(16:0/22:5(7Z,10Z,13Z,16Z,19Z)); catalysed by 1-acyl-sn-glycerol-3-phosphate acyltransferase epsilon (AGPAT5)
4. PA(16:0/22:5(7Z,10Z,13Z,16Z,19Z)) + Cytidine triphosphate => CDP-DG(16:0/22:5(7Z,10Z,13Z,16Z,19Z)) + Pyrophosphate; catalysed by Phosphatidate cytidylyltransferase 2 (CDS2); EC 2.7.7.41
5. CDP-DG(16:0/22:5(7Z,10Z,13Z,16Z,19Z)) + Glycerol 3-phosphate => Cytidine monophosphate + PGP(16:0/22:5(7Z,10Z,13Z,16Z,19Z)); catalysed by CDP-diacylglycerol--glycerol-3-phosphate 3-phosphatidyltransferase, mitochondrial (PGS1); EC 2.7.8.5
6. Water + PGP(16:0/22:5(7Z,10Z,13Z,16Z,19Z)) => PG(16:0/22:5(7Z,10Z,13Z,16Z,19Z)) + Phosphate; catalysed by Phosphatidylglycerophosphatase and protein-tyrosine phosphatase 1 (PTPMT1)
7. CDP-DG(22:5(4Z,7Z,10Z,13Z,16Z)/18:2(9Z,12Z)) + PG(16:0/22:5(7Z,10Z,13Z,16Z,19Z)) => Cytidine monophosphate + CL(16:0/22:5(7Z,10Z,13Z,16Z,19Z)/22:5(4Z,7Z,10Z,13Z,16Z)/18:2(9Z,12Z)); catalysed by Cardiolipin synthase (CRLS1)

Linked pathways:
Glycolysis via Dihydroxyacetone phosphate

Proteins:
Phosphatidate cytidylyltransferase 2 (CDS2, O95674); Cardiolipin synthase (CRLS1, Q9UJA2); CDP-diacylglycerol--glycerol-3-phosphate 3-phosphatidyltransferase, mitochondrial (PGS1, Q32NB8); Glycerol-3-phosphate acyltransferase 1, mitochondrial (GPAM, Q9HCL2); Glycerol-3-phosphate dehydrogenase [NAD(+)], cytoplasmic (GPD1, P21695); Phosphatidylglycerophosphatase and protein-tyrosine phosphatase 1 (PTPMT1, Q8WUK0); 1-acyl-sn-glycerol-3-phosphate acyltransferase epsilon (AGPAT5, Q9NUQ2)

Metabolites:
CDP-DG(16:0/22:5(7Z,10Z,13Z,16Z,19Z)); CDP-DG(22:5(4Z,7Z,10Z,13Z,16Z)/18:2(9Z,12Z)); CL(16:0/22:5(7Z,10Z,13Z,16Z,19Z)/22:5(4Z,7Z,10Z,13Z,16Z)/18:2(9Z,12Z)); Clupanodonoyl-CoA; Coenzyme A; Cytidine monophosphate; Cytidine triphosphate; Dihydroxyacetone phosphate; Glycerol 3-phosphate; Hydrogen Ion; LPA(16:0/0:0); NAD; NADH; PA(16:0/22:5(7Z,10Z,13Z,16Z,19Z)); PG(16:0/22:5(7Z,10Z,13Z,16Z,19Z)); PGP(16:0/22:5(7Z,10Z,13Z,16Z,19Z)); Palmityl-CoA; Phosphate; Pyrophosphate; Water

Description:
Cardiolipin (CL) is an important component of the inner mitochondrial membrane where it constitutes about 20% of the total lipid composition. It is essential for the optimal function of numerous enzymes that are involved in mitochondrial energy metabolism. (Wikipedia) Cardiolipin biosynthesis occurs mainly in the mitochondria, but there also exists an alternative synthesis route for CDP-diacylglycerol that takes place in the endoplasmic reticulum. This second route may supplement this pathway. All membrane-localized enzymes are coloured dark green in the image. First, dihydroxyacetone phosphate (or glycerone phosphate) from glycolysis is used by the cytosolic enzyme glycerol-3-phosphate dehydrogenase [NAD(+)] to synthesize sn-glycerol 3-phosphate. Second, the mitochondrial outer membrane enzyme glycerol-3-phosphate acyltransferase esterifies an acyl-group to the sn-1 position of sn-glycerol 3-phosphate to form 1-acyl-sn-glycerol 3-phosphate (lysophosphatidic acid or LPA). Third, the enzyme 1-acyl-sn-glycerol-3-phosphate acyltransferase converts LPA into phosphatidic acid (PA or 1,2-diacyl-sn-glycerol 3-phosphate) by esterifying an acyl-group to the sn-2 position of the glycerol backbone. PA is then transferred to the inner mitochondrial membrane to continue cardiolipin synthesis. Fourth, magnesium-dependent phosphatidate cytidylyltransferase catalyzes the conversion of PA into CDP-diacylglycerol. Fifth, CDP-diacylglycerol--glycerol-3-phosphate 3-phosphatidyltransferase synthesizes phosphatidylglycerophosphate (PGP). Sixth, phosphatidylglycerophosphatase and protein-tyrosine phosphatase dephosphorylates PGP to form phosphatidylglycerol (PG). Last, cardiolipin synthase catalyzes the synthesis of cardiolipin by transferring a phosphatidyl group from a second CDP-diacylglycerol to PG. It requires a divalent metal cation cofactor.

References:
PMID 16678169, PMID 21173190, PMID 22409430, PMID 18238778, PMID 16460752, PMID 24549054, PMID 7772607, PMID 14702039, PMID 17974005